Generated by homology with MetaCyc database (JunGeng/Microbiota-D3): toxoflavin biosynthesis
Organism: Mitsuokella multacida DSM 20544
4 reactions and 3 genes.

- GTP + 3 H2O => 2,5-diamino-6-(5-phospho-D-ribosylamino)pyrimidin-4(3H)-one + formate + diphosphate + 2 H+ in the system. GTP cyclohydrolase II (EC 3.5.4.25), encoded by MITSMUL_RS02305.
- 2,5-diamino-6-(5-phospho-D-ribosylamino)pyrimidin-4(3H)-one + H+ + H2O => ammonium + 5-amino-6-(5-phospho-D-ribosylamino)uracil in the system. diaminohydroxyphosphoribosylaminopyrimidine deaminase (EC 3.5.4.26), encoded by ribD.
- 5-amino-6-(5-phospho-D-ribosylamino)uracil + NADPH + H+ => 5-amino-6-(5-phospho-D-ribitylamino)uracil + NADP+ in the system. 5-amino-6-(5-phosphoribosylamino)uracil reductase (EC 1.1.1.193), encoded by ribD.
- 5-amino-6-(5-phospho-D-ribitylamino)uracil + H2O => 5-amino-6-(D-ribitylamino)uracil + phosphate in the system. 5-amino-6-(5-phospho-D-ribitylamino)uracil phosphatase (EC 3.1.3.104), encoded by MITSMUL_RS11665.